Propanoate metabolism - Herbaspirillum seropedicae Z67
KEGG pathway hsz00640
Organism: Herbaspirillum seropedicae Z67 (Prokaryotes > Bacteria > Betaproteobacteria > Herbaspirillum)
The steps and any description are KEGG's general ones. This genome's genes are matched to them by orthology.
Class: Metabolism > Carbohydrate metabolism

## Reactions
Propanoyl-CoA <=> Propenoyl-CoA. Electron-transferring flavoprotein + Propanoyl-CoA <=> Reduced electron-transferring flavoprotein + Propenoyl-CoA (R04432, EC 1.3.8.1). Catalysed by butyryl-CoA dehydrogenase: ACP92_04640.
Propenoyl-CoA <=> 3-Hydroxypropionyl-CoA. 3-Hydroxypropionyl-CoA <=> Propenoyl-CoA + H2O (R03045, EC 4.2.1.17). Catalysed by enoyl-CoA hydratase: ACP92_20645, ACP92_19385.
3-Oxopropanoate => Acetyl-CoA. 3-Oxopropanoate + CoA + NAD+ <=> Acetyl-CoA + CO2 + NADH + H+ (R00705, EC 1.2.1.18, 1.2.1.27). Catalysed by malonate-semialdehyde dehydrogenase (acetylating) / methylmalonate-semialdehyde dehydrogenase: ACP92_23225, ACP92_15390, ACP92_23985.
3-Oxopropanoate => Acetyl-CoA. 3-Oxopropanoate + CoA + NADP+ <=> Acetyl-CoA + CO2 + NADPH + H+ (R00706, EC 1.2.1.18). Catalysed by malonate-semialdehyde dehydrogenase (acetylating) / methylmalonate-semialdehyde dehydrogenase: ACP92_23225, ACP92_15390, ACP92_23985.
Oxaloacetate + Propanoyl-CoA <=> 2-Methylcitrate. 2-Methylcitrate + CoA <=> Propanoyl-CoA + Oxaloacetate + H2O (R00931, EC 2.3.3.5). Catalysed by 2-methylcitrate synthase: ACP92_15655.
2-Methylcitrate => 2-Methyl-trans-aconitate. 2-Methylcitrate <=> 2-Methyl-trans-aconitate + H2O (R11263, EC 4.2.1.117). Catalysed by 2-methylcitrate dehydratase (2-methyl-trans-aconitate forming): ACP92_11415.
2-Methyl-trans-aconitate <=> (Z)-But-2-ene-1,2,3-tricarboxylate (R11264, EC 5.3.3.-). Catalysed by 2-methylaconitate isomerase: ACP92_11410.
(2S,3R)-3-Hydroxybutane-1,2,3-tricarboxylate <=> Succinate. (2S,3R)-3-Hydroxybutane-1,2,3-tricarboxylate <=> Pyruvate + Succinate (R00409, EC 4.1.3.30). Catalysed by methylisocitrate lyase: prpB (ACP92_15660).
Propanoyl-CoA <=> Propionyladenylate. Propionyladenylate + CoA <=> AMP + Propanoyl-CoA (R00926, EC 6.2.1.1, 6.2.1.17). Catalysed by acetyl-CoA synthetase: ACP92_00095, ACP92_04625, ACP92_07760; propionyl-CoA synthetase: prpE (ACP92_15645).
Propionyladenylate <=> Propanoate. ATP + Propanoate <=> Diphosphate + Propionyladenylate (R01354, EC 6.2.1.1, 6.2.1.17). Catalysed by acetyl-CoA synthetase: ACP92_00095, ACP92_04625, ACP92_07760; propionyl-CoA synthetase: prpE.
Propanoyl phosphate <=> Propanoyl-CoA. Propanoyl-CoA + Orthophosphate <=> Propanoyl phosphate + CoA (R00921, EC 2.3.1.8). Catalysed by phosphate acetyltransferase: ACP92_01300, ACP92_12025.
Enzyme N6-(dihydrolipoyl)lysine => Enzyme N6-(lipoyl)lysine. Enzyme N6-(dihydrolipoyl)lysine + NAD+ <=> Enzyme N6-(lipoyl)lysine + NADH + H+ (R07618, EC 1.8.1.4). Catalysed by dihydrolipoyl dehydrogenase: ACP92_07305, ACP92_14870.
Propanoate <=> Propanoyl phosphate. ATP + Propanoate <=> ADP + Propanoyl phosphate (R01353, EC 2.7.2.1). Catalysed by acetate kinase: ACP92_01305.
3-Oxopropanoate <=> beta-Alanine. L-Alanine + 3-Oxopropanoate <=> Pyruvate + beta-Alanine (R00907, EC 2.6.1.18). Catalysed by beta-alanine--pyruvate transaminase: ACP92_23220.
beta-Alanine <=> 3-Oxopropanoate. beta-Alanine + 2-Oxoglutarate <=> 3-Oxopropanoate + L-Glutamate (R00908, EC 2.6.1.19). Catalysed by 4-aminobutyrate aminotransferase: ACP92_05420, ACP92_19665.
Acetyl-CoA => Malonyl-CoA. ATP + Acetyl-CoA + HCO3- <=> ADP + Orthophosphate + Malonyl-CoA (R00742, EC 6.4.1.2). Catalysed by acetyl-CoA carboxylase, biotin carboxylase subunit: ACP92_01925, ACP92_20530; acetyl-CoA carboxylase carboxyl transferase subunit alpha: ACP92_09325; acetyl-CoA carboxylase carboxyl transferase subunit beta: ACP92_16465; acetyl-CoA carboxylase biotin carboxyl carrier protein: ACP92_01930, ACP92_20525.
(S)-Methylmalonate semialdehyde => Propanoyl-CoA. (S)-Methylmalonate semialdehyde + CoA + NAD+ <=> Propanoyl-CoA + CO2 + NADH + H+ (R00935, EC 1.2.1.27). Catalysed by malonate-semialdehyde dehydrogenase (acetylating) / methylmalonate-semialdehyde dehydrogenase: ACP92_23225, ACP92_15390, ACP92_23985.
Succinate <=> Succinyl-CoA. ATP + Succinate + CoA <=> ADP + Orthophosphate + Succinyl-CoA (R00405, EC 6.2.1.5). Catalysed by succinyl-CoA synthetase alpha subunit: ACP92_03285; succinyl-CoA synthetase beta subunit: sucC (ACP92_03280).

## Compounds on the reference map, across all species
Acetyl-CoA; Succinate; Thiamin diphosphate; Malonyl-CoA; Succinyl-CoA; beta-Alanine; Propanoyl-CoA; 2-Oxobutanoate; Glycerone phosphate; Propanoate; (S)-Lactate; 3-Oxopropanoate; (S)-Lactaldehyde; Propanal; Acrylic acid; Methylglyoxal; Propane-1,2-diol; (S)-Methylmalonyl-CoA; Propynoate; Lactoyl-CoA; Propenoyl-CoA; 3-Hydroxypropanoate; (R)-Methylmalonyl-CoA; Methylmalonate; 2-Methylcitrate; beta-Alanyl-CoA; Propanoyl phosphate; (Z)-But-2-ene-1,2,3-tricarboxylate; (2S,3R)-3-Hydroxybutane-1,2,3-tricarboxylate; Hydroxyacetone; 3-Hydroxypropionyl-CoA; Propane-1-ol; Propionyladenylate; 2-Hydroxybutanoic acid; 3-Oxopropionyl-CoA; (S)-Methylmalonate semialdehyde; Enzyme N6-(lipoyl)lysine; Enzyme N6-(dihydrolipoyl)lysine; 2-(alpha-Hydroxypropyl)thiamine diphosphate; Enzyme N6-(S-propyldihydrolipoyl)lysine; 2-Methyl-trans-aconitate

## Modules complete in this genome
Methylcitrate cycle (M00982)

## Related pathways
Glycolysis / Gluconeogenesis; Citrate cycle (TCA cycle); Glycine, serine and threonine metabolism; Cysteine and methionine metabolism; Valine, leucine and isoleucine degradation; beta-Alanine metabolism; Pyruvate metabolism; C5-Branched dibasic acid metabolism; Pantothenate and CoA biosynthesis
